BPE_RA11 (Devlin-Moyer/macaw): genome-scale metabolic model of an organism or community that the file does not name
File BPE_RA11.mat in the GitHub repository Devlin-Moyer/macaw.
Generated by homology with MetaCyc database

The model has 1038 reactions, 1340 metabolites and 1187 genes. Metabolites by compartment: system 1340.

Subsystems (reactions, genes):
- Reactions with no subsystem: 311, 472
- tRNA charging: 20, 21
- palmitate biosynthesis II (bacteria and plants): 15, 10
- Bifidobacterium shunt: 10, 13
- gluconeogenesis I: 9, 13
- glycolysis I (from glucose 6-phosphate): 9, 11
- gluconeogenesis III: 9, 10
- formaldehyde assimilation III (dihydroxyacetone cycle): 9, 8
- 3-hydroxypropanoate/4-hydroxybutanate cycle: 9, 26
- folate transformations II: 9, 9
- methylaspartate cycle: 9, 13
- TCA cycle III (animals): 9, 12
- partial TCA cycle (obligate autotrophs): 9, 12
- mixed acid fermentation: 9, 11
- L-lysine biosynthesis I: 9, 10
- heterolactic fermentation: 8, 10
- glycolysis II (from fructose 6-phosphate): 8, 9
- flavin biosynthesis I (bacteria and plants): 8, 6
- N10-formyl-tetrahydrofolate biosynthesis: 8, 9
- anhydromuropeptides recycling: 8, 9
- superpathway of pyrimidine deoxyribonucleotides de novo biosynthesis (E. coli): 8, 6
- TCA cycle V (2-oxoglutarate:ferredoxin oxidoreductase): 8, 10
- methylerythritol phosphate pathway I: 8, 7
- 3-hydroxypropanoate cycle: 8, 20
- formaldehyde assimilation I (serine pathway): 8, 8
- palmitate biosynthesis I (animals and fungi): 8, 8
- purine nucleobases degradation II (anaerobic): 7, 10
- glycolysis III (from glucose): 7, 8
- Calvin-Benson-Bassham cycle: 7, 6
- molybdenum cofactor biosynthesis: 7, 8
- folate transformations I: 7, 9
- pyrimidine deoxyribonucleotides de novo biosynthesis I: 7, 5
- TCA cycle II (plants and fungi): 7, 10
- TCA cycle I (prokaryotic): 7, 10
- TCA cycle IV (2-oxoglutarate decarboxylase): 7, 8
- Rubisco shunt: 7, 6
- glyoxylate assimilation: 7, 19
- methylerythritol phosphate pathway II: 7, 6
- gluconeogenesis II (Methanobacterium thermoautotrophicum): 7, 8
- reductive TCA cycle I: 7, 10
- palmitoleate biosynthesis I (from (5Z)-dodec-5-enoate): 7, 11
- flavin biosynthesis III (fungi): 6, 5
- L-citrulline biosynthesis: 6, 7
- ubiquinol-8 biosynthesis (prokaryotic): 6, 5
- L-leucine degradation I: 6, 14
- L-arginine biosynthesis II (acetyl cycle): 6, 8
- fatty acid beta-oxidation VI (peroxisome): 6, 5
- pyrimidine deoxyribonucleotides de novo biosynthesis III: 6, 4
- L-tryptophan biosynthesis: 6, 7
- lipid IVA biosynthesis: 6, 6
- TCA cycle VII (acetate-producers): 6, 8
- glyoxylate cycle: 6, 7
- L-isoleucine biosynthesis II: 6, 18
- reductive TCA cycle II: 6, 9
- UDP-N-acetylmuramoyl-pentapeptide biosynthesis I (meso-diaminopimelate containing): 6, 6
- L-lysine biosynthesis VI: 6, 7
- L-lysine biosynthesis II: 6, 7
- 8-amino-7-oxononanoate biosynthesis I: 6, 10
- glycerol degradation to butanol: 5, 5
- superpathway of glucose and xylose degradation: 5, 6
- glycolysis IV (plant cytosol): 5, 5
- L-glutamate degradation V (via hydroxyglutarate): 5, 11
- pyruvate fermentation to hexanol (engineered): 5, 8
- pyruvate fermentation to butanoate: 5, 11
- L-valine degradation I: 5, 8
- chorismate biosynthesis from 3-dehydroquinate: 5, 5
- L-histidine biosynthesis: 5, 5
- L-arginine biosynthesis III (via N-acetyl-L-citrulline): 5, 7
- UDP-N-acetyl-D-glucosamine biosynthesis I: 5, 5
- pyrimidine deoxyribonucleotides biosynthesis from CTP: 5, 4
- pyrimidine deoxyribonucleotides de novo biosynthesis IV: 5, 4
- 4-amino-2-methyl-5-diphosphomethylpyrimidine biosynthesis (yeast): 5, 4
- pyridoxal 5'-phosphate salvage II (plants): 5, 2
- pyridoxal 5'-phosphate salvage I: 5, 2
- alcaligin biosynthesis: 5, 5
- inosine-5'-phosphate biosynthesis II: 5, 5
- anaerobic energy metabolism (invertebrates, cytosol): 5, 6
- C4 photosynthetic carbon assimilation cycle, PEPCK type: 5, 7
- ppGpp biosynthesis: 5, 3
- ethylene biosynthesis V (engineered): 5, 6
- L-glutamine biosynthesis III: 5, 6
- TCA cycle VIII (helicobacter): 5, 6
- pentose phosphate pathway (non-oxidative branch): 5, 4
- formaldehyde assimilation II (RuMP Cycle): 5, 4
- L-isoleucine biosynthesis I (from threonine): 5, 18
- pyridoxal 5'-phosphate biosynthesis I: 5, 5
- UMP biosynthesis I: 5, 8
- phenylacetate degradation I (aerobic): 5, 10
- C4 photosynthetic carbon assimilation cycle, NAD-ME type: 5, 5
- nicotinate degradation I: 5, 10
- tetrapyrrole biosynthesis I (from glutamate): 5, 5
- pyrimidine deoxyribonucleotides de novo biosynthesis II: 5, 5
- UDP-N-acetylmuramoyl-pentapeptide biosynthesis II (lysine-containing): 5, 5
- superpathway of 5-aminoimidazole ribonucleotide biosynthesis: 5, 5
- 5-aminoimidazole ribonucleotide biosynthesis II: 5, 5
- L-arginine biosynthesis IV (archaebacteria): 5, 6
- L-lysine biosynthesis III: 5, 6
- cis-vaccenate biosynthesis: 5, 12
- sucrose biosynthesis I (from photosynthesis): 4, 6
- 1-butanol autotrophic biosynthesis (engineered): 4, 6
- pyruvate fermentation to butanol I: 4, 10
- L-Ndelta-acetylornithine biosynthesis: 4, 5
- L-proline biosynthesis III: 4, 5
- 2-methylcitrate cycle I: 4, 5
- L-valine biosynthesis: 4, 16
- ubiquinol-8 biosynthesis (eukaryotic): 4, 4
- norspermidine biosynthesis: 4, 4
- siroheme biosynthesis: 4, 1
- fatty acid beta-oxidation (peroxisome, yeast): 4, 4
- fatty acid beta-oxidation II (peroxisome): 4, 4
- pyrimidine deoxyribonucleotide phosphorylation: 4, 3
- inosine-5'-phosphate biosynthesis I: 4, 3
- reductive acetyl coenzyme A pathway I (homoacetogenic bacteria): 4, 4
- queuosine biosynthesis: 4, 4
- L-isoleucine biosynthesis IV: 4, 16
- L-leucine biosynthesis: 4, 10
- fatty acid beta-oxidation I: 4, 4
- itaconate biosynthesis: 4, 10
- L-isoleucine biosynthesis III: 4, 16
- flavin biosynthesis II (archaea): 4, 5
- UDP-2,3-diacetamido-2,3-dideoxy-alpha-D-mannuronate biosynthesis: 4, 5
- nicotine degradation I (pyridine pathway): 4, 5
- thiazole biosynthesis I (facultative anaerobic bacteria): 4, 3
- guanosine ribonucleotides de novo biosynthesis: 4, 4
- L-tyrosine degradation I: 4, 4
- glycolysis V (Pyrococcus): 4, 5
- urea cycle: 4, 4
- incomplete reductive TCA cycle: 4, 5
- cholesterol degradation to androstenedione II (cholesterol dehydrogenase): 4, 9
- anaerobic energy metabolism (invertebrates, mitochondrial): 4, 6
- type I lipoteichoic acid biosynthesis (S. aureus): 4, 4
- UMP biosynthesis II: 4, 7
- UMP biosynthesis III: 4, 7
- L-arginine biosynthesis I (via L-ornithine): 4, 5
- ADP-L-glycero-beta-D-manno-heptose biosynthesis: 4, 4
- nicotine degradation III (VPP pathway): 4, 8
- nicotine degradation II (pyrrolidine pathway): 4, 8
- (5Z)-dodec-5-enoate biosynthesis I: 4, 10
- 5-aminoimidazole ribonucleotide biosynthesis I: 4, 4
- coenzyme A biosynthesis I (prokaryotic): 4, 3
- octanoyl-[acyl-carrier protein] biosynthesis (mitochondria, yeast): 4, 13
- adenosine ribonucleotides de novo biosynthesis: 4, 10
- purine nucleobases degradation I (anaerobic): 4, 7
- glycine betaine degradation I: 3, 5
- CMP-3-deoxy-D-manno-octulosonate biosynthesis: 3, 3
- crotonate fermentation (to acetate and cyclohexane carboxylate): 3, 8
- methyl tert-butyl ether degradation: 3, 5
- glutaryl-CoA degradation: 3, 8
- (R)- and (S)-3-hydroxybutanoate biosynthesis (engineered): 3, 8
- pyruvate fermentation to butanol II (engineered): 3, 8
- L-ornithine biosynthesis II: 3, 4
- L-arginine degradation I (arginase pathway): 3, 5
- L-arginine degradation VI (arginase 2 pathway): 3, 4
- L-proline biosynthesis II (from arginine): 3, 4
- 2-methylcitrate cycle II: 3, 4
- cob(II)yrinate a,c-diamide biosynthesis II (late cobalt incorporation): 3, 3
- crotonyl-CoA/ethylmalonyl-CoA/hydroxybutyryl-CoA cycle (engineered): 3, 4
- fatty acid beta-oxidation V (unsaturated, odd number, di-isomerase-dependent): 3, 2
- L-serine biosynthesis: 3, 3
- L-methionine biosynthesis I: 3, 4
- L-ornithine biosynthesis I: 3, 5
- UDP-N-acetyl-D-galactosamine biosynthesis II: 3, 5
- S-adenosyl-L-methionine cycle II: 3, 3
- ectoine biosynthesis: 3, 3
- photorespiration: 3, 5
- tetrahydrofolate biosynthesis: 3, 3
- methyl ketone biosynthesis (engineered): 3, 2
- inosine-5'-phosphate biosynthesis III: 3, 3
- superpathway of heme b biosynthesis from uroporphyrinogen-III: 3, 3
- heme b biosynthesis II (anaerobic): 3, 3
- heme b biosynthesis I (aerobic): 3, 3
- 3-methylbutanol biosynthesis (engineered): 3, 5
- factor 430 biosynthesis: 3, 1
- cob(II)yrinate a,c-diamide biosynthesis I (early cobalt insertion): 3, 1
- C4 photosynthetic carbon assimilation cycle, NADP-ME type: 3, 5
- ethylmalonyl-CoA pathway: 3, 8
- acetyl-CoA fermentation to butanoate II: 3, 9
- L-lysine fermentation to acetate and butanoate: 3, 7
- chitin degradation to ethanol: 3, 3
- ethanol degradation IV: 3, 3
- ethanol degradation II: 3, 3
- L-isoleucine degradation I: 3, 6
- thiazole biosynthesis II (aerobic bacteria): 3, 3
- aerobic respiration I (cytochrome c): 3, 15
- aerobic respiration II (cytochrome c) (yeast): 3, 6
- methylglyoxal degradation I: 3, 4
- pyruvate fermentation to isobutanol (engineered): 3, 12
- pentose phosphate pathway (partial): 3, 2
- L-phenylalanine biosynthesis I: 3, 2
- L-phenylalanine biosynthesis III (cytosolic, plants): 3, 3
- nicotinate degradation III: 3, 4
- L-lysine degradation V: 3, 11
- bacilysin biosynthesis: 3, 2
- 5-nitroanthranilate degradation: 3, 4
- glycolate and glyoxylate degradation I: 3, 5
- Entner-Doudoroff pathway II (non-phosphorylative): 3, 3
- 3,3'-dithiodipropanoate degradation: 3, 5
- photosynthetic 3-hydroxybutanoate biosynthesis (engineered): 3, 4
- poly(ribitol phosphate) wall teichoic acid biosynthesis II (S. aureus): 3, 3
- poly(glycerol phosphate) wall teichoic acid biosynthesis: 3, 3
- pyruvate decarboxylation to acetyl CoA: 3, 4
- gallate degradation III (anaerobic): 3, 8
- thiamine salvage IV (yeast): 3, 3
- thiamine formation from pyrithiamine and oxythiamine (yeast): 3, 3
- unsaturated, even numbered fatty acid beta-oxidation: 3, 3
- dTDP-L-rhamnose biosynthesis I: 3, 3
- jasmonic acid biosynthesis: 3, 1
- spermidine biosynthesis II: 3, 3
- purine deoxyribonucleosides salvage: 3, 2
- sucrose biosynthesis II: 3, 5
- sucrose degradation II (sucrose synthase): 3, 5
- cholesterol degradation to androstenedione I (cholesterol oxidase): 3, 7
- fatty acid elongation -- saturated: 3, 10
- stellatic acid biosynthesis: 3, 1
- coenzyme A biosynthesis II (eukaryotic): 3, 3
- fatty acid biosynthesis initiation I: 3, 4
- biotin-carboxyl carrier protein assembly: 3, 4
- L-proline biosynthesis I: 3, 3
- superpathway of fermentation (Chlamydomonas reinhardtii): 3, 4
- L-tryptophan degradation XI (mammalian, via kynurenine): 3, 3
- L-tryptophan degradation I (via anthranilate): 3, 3
- (5Z)-dodec-5-enoate biosynthesis II: 3, 10
- androstenedione degradation: 3, 5
- 2-oxoglutarate decarboxylation to succinyl-CoA: 3, 3
- UTP and CTP de novo biosynthesis: 3, 3
- flavin biosynthesis IV (mammalian): 2, 1
- CMP-8-amino-3,8-dideoxy-D-manno-octulosonate biosynthesis: 2, 2
- 8-amino-7-oxononanoate biosynthesis III: 2, 3
- bile acid biosynthesis, neutral pathway: 2, 2
- 2-methylpropene degradation: 2, 4
- L-ornithine degradation II (Stickland reaction): 2, 3
- mandelate degradation I: 2, 3
- L-alanine biosynthesis I: 2, 6
- L-methionine biosynthesis III: 2, 2
- phosphopantothenate biosynthesis I: 2, 2
- ketogenesis: 2, 6
- 3-oxoadipate degradation: 2, 5
- UDP-N-acetyl-D-glucosamine biosynthesis II: 2, 2
- L-methionine biosynthesis II: 2, 3
- L-arginine degradation IX (arginine:pyruvate transaminase pathway): 2, 2
- L-arginine degradation VIII (arginine oxidase pathway): 2, 2
- trans-zeatin biosynthesis: 2, 1
- cis-genanyl-CoA degradation: 2, 3
- glycerophosphodiester degradation: 2, 2
- D-arabinose degradation III: 2, 3
- putrebactin biosynthesis: 2, 2
- formate assimilation into 5,10-methylenetetrahydrofolate: 2, 2
- polymyxin resistance: 2, 2
- 4-hydroxy-2(1H)-quinolone biosynthesis: 2, 4
- 2-heptyl-3-hydroxy-4(1H)-quinolone biosynthesis: 2, 4
- beta-alanine biosynthesis II: 2, 9
- L-alanine degradation I: 2, 5
- glyphosate degradation III: 2, 2
- aminomethylphosphonate degradation: 2, 2
- proline to cytochrome bo oxidase electron transfer: 2, 8
- polyhydroxybutanoate biosynthesis: 2, 7
- ketolysis: 2, 4
- hopanoid biosynthesis (bacteria): 2, 2
- peptidoglycan maturation (meso-diaminopimelate containing): 2, 2
- ethanol degradation III: 2, 2
- L-lysine biosynthesis V: 2, 8
- hypotaurine degradation: 2, 2
- CMP phosphorylation: 2, 2
- L-isoleucine biosynthesis V: 2, 5
- glycerol degradation I: 2, 2
- NAD salvage pathway I: 2, 2
- pyridine nucleotide cycling (plants): 2, 2
- aerobic respiration III (alternative oxidase pathway): 2, 12
- Fe(II) oxidation: 2, 13
- NADH to cytochrome bo oxidase electron transfer I: 2, 17
- NADH to cytochrome bd oxidase electron transfer I: 2, 13
- NAD/NADH phosphorylation and dephosphorylation: 2, 11
- D-lactate to cytochrome bo oxidase electron transfer: 2, 8
- NADH to cytochrome bo oxidase electron transfer II: 2, 8
- succinate to cytochrome bo oxidase electron transfer: 2, 9
- 2-chloroacrylate degradation I: 2, 3
- succinate to cytochrome bd oxidase electron transfer: 2, 5
- NADH to cytochrome bd oxidase electron transfer II: 2, 4
- NAD/NADP-NADH/NADPH mitochondrial interconversion (yeast): 2, 2
- candicidin biosynthesis: 2, 3
- nitroglycerin degradation: 2, 1
- CDP-diacylglycerol biosynthesis III: 2, 2
- L-tyrosine biosynthesis I: 2, 2
- 4-hydroxybenzoate biosynthesis I (eukaryotes): 2, 2
- L-tyrosine biosynthesis II: 2, 2
- NAD phosphorylation and dephosphorylation: 2, 2
- NAD phosphorylation and transhydrogenation: 2, 2
- 4-ethylphenol degradation (anaerobic): 2, 2
- CO2 fixation into oxaloacetate (anaplerotic): 2, 2
- N-end rule pathway II (prokaryotic): 2, 1
- L-aspartate degradation II: 2, 2
- L-lysine degradation II (L-pipecolate pathway): 2, 9
- putrescine biosynthesis IV: 2, 2
- NAD biosynthesis from 2-amino-3-carboxymuconate semialdehyde: 2, 2
- NAD biosynthesis I (from aspartate): 2, 2
- Methanobacterium thermoautotrophicum biosynthetic metabolism: 2, 2
- gentisate degradation I: 2, 2
- L-glutamate degradation IV: 2, 4
- neurosporene biosynthesis: 2, 1
- trans-lycopene biosynthesis II (plants): 2, 1
- di-trans,poly-cis-undecaprenyl phosphate biosynthesis: 2, 2
- D-glucarate degradation I: 2, 2
- D-galactarate degradation I: 2, 2
- teichuronic acid biosynthesis (B. subtilis 168): 2, 3
- homotaurine degradation: 2, 4
- cyclohexanol degradation: 2, 2
- 4-aminobutanoate degradation III: 2, 4
- bis(guanylyl molybdenum cofactor) biosynthesis: 2, 1
- NAD salvage pathway II: 2, 2
- pyruvate fermentation to acetate V: 2, 4
- pyruvate fermentation to (S)-acetoin: 2, 11
- L-methionine degradation I (to L-homocysteine): 2, 2
- superpathway of glyoxylate cycle and fatty acid degradation: 2, 2
- pyruvate fermentation to propanoate I: 2, 2
- pyruvate fermentation to acetate II: 2, 4
- L-cysteine biosynthesis I: 2, 2
- poly(ribitol phosphate) wall teichoic acid biosynthesis I (B. subtilis): 2, 2
- docosahexaenoate biosynthesis III (6-desaturase, mammals): 2, 1
- (4Z,7Z,10Z,13Z,16Z)-docosa-4,7,10,13,16-pentaenoate biosynthesis (6-desaturase): 2, 1
- phosphinothricin tripeptide biosynthesis: 2, 2
- reactive oxygen species degradation: 2, 4
- superoxide radicals degradation: 2, 4
- hydroxymethylpyrimidine salvage: 2, 2
- 4-hydroxymandelate degradation: 2, 3
- grixazone biosynthesis: 2, 2
- L-homoserine biosynthesis: 2, 2
- phytate degradation I: 2, 2
- pyrimidine deoxyribonucleotides dephosphorylation: 2, 2
- UDP-N-acetyl-alpha-D-galactosaminuronate biosynthesis: 2, 4
- L-arabinose degradation IV: 2, 2
- xylose degradation IV: 2, 2
- glycolate and glyoxylate degradation II: 2, 4
- starch biosynthesis: 2, 4
- sucrose degradation IV (sucrose phosphorylase): 2, 4
- UDP-alpha-D-glucose biosynthesis I: 2, 3
- peptidoglycan biosynthesis I (meso-diaminopimelate containing): 2, 2
- 2,4-dinitrotoluene degradation: 2, 2
- GDP-mannose biosynthesis: 2, 4
- Kdo transfer to lipid IVA I: 2, 1
- methyl phomopsenoate biosynthesis: 2, 1
- thiamine diphosphate biosynthesis II (Bacillus): 2, 2
- thiamine salvage II: 2, 2
- lyngbyatoxin biosynthesis: 2, 3
- 2-oxoisovalerate decarboxylation to isobutanoyl-CoA: 2, 2
- ethylene biosynthesis III (microbes): 2, 5
- benzoyl-CoA degradation III (anaerobic): 2, 3
- gamma-glutamyl cycle: 2, 5
- nitric oxide biosynthesis II (mammals): 2, 2
- lipoate biosynthesis and incorporation I: 2, 2
- trans, trans-farnesyl diphosphate biosynthesis: 2, 1
- all-trans-farnesol biosynthesis: 2, 1
- bisabolene biosynthesis (engineered): 2, 1
- Entner-Doudoroff pathway III (semi-phosphorylative): 2, 2
- 4-amino-2-methyl-5-diphosphomethylpyrimidine biosynthesis: 2, 2
- 3,8-divinyl-chlorophyllide a biosynthesis I (aerobic, light-dependent): 2, 2
- 3,8-divinyl-chlorophyllide a biosynthesis III (aerobic, light independent): 2, 2
- 3,8-divinyl-chlorophyllide a biosynthesis II (anaerobic): 2, 2
- acetylene degradation: 2, 3
- nicotinate degradation II: 2, 4
- aromatic biogenic amine degradation (bacteria): 2, 1
- glycine cleavage: 2, 2
- superpathway of fatty acid biosynthesis initiation (E. coli): 2, 5
- fatty acid biosynthesis initiation II: 2, 5
- 5-hydroxymethylfurfural degradation: 2, 2
- sulfate reduction III (assimilatory): 2, 2
- sulfate reduction II (assimilatory): 2, 2
- 6-hydroxymethyl-dihydropterin diphosphate biosynthesis III (Chlamydia): 2, 2
- coenzyme M biosynthesis I: 2, 2
- 4-aminobutanoate degradation V: 2, 4
- succinate fermentation to butanoate: 2, 3
- mycolate biosynthesis: 2, 2
- cyanurate degradation: 2, 2
- 3,3'-thiodipropanoate degradation: 2, 9
- biotin biosynthesis from 8-amino-7-oxononanoate I: 2, 2
- formaldehyde oxidation II (glutathione-dependent): 2, 2
- propanoyl-CoA degradation II: 2, 9
- CMP-legionaminate biosynthesis I: 2, 2
- sitosterol degradation to androstenedione: 2, 6
- cardiolipin biosynthesis I: 2, 5
- 3-hydroxy-4-methyl-anthranilate biosynthesis II: 2, 2
- 3-hydroxy-4-methyl-anthranilate biosynthesis I: 2, 2
- L-tryptophan degradation to 2-amino-3-carboxymuconate semialdehyde: 2, 2
- iso-bile acids biosynthesis II: 2, 1
- toluene degradation to benzoyl-CoA (anaerobic): 2, 4
- dTDP-L-daunosamine biosynthesis: 2, 2
- dTDP-4-O-demethyl-beta-L-noviose biosynthesis: 2, 2
- 3-dehydroquinate biosynthesis I: 2, 2
- 2-acetamido-4-amino-2,4,6-trideoxy-alpha-D-galactosyl-diphospho-ditrans,octacis-undecaprenol biosynthesis: 2, 2
- urea degradation I: 2, 1
- L-ascorbate biosynthesis VI (engineered pathway): 2, 3
- cardiolipin biosynthesis III: 2, 2
- tetrapyrrole biosynthesis II (from glycine): 2, 2
- L-serine degradation: 1, 2
- roseoflavin biosynthesis: 1, 1
- 5,6-dimethylbenzimidazole biosynthesis I (aerobic): 1, 1
- leukotriene biosynthesis: 1, 1
- diethylphosphate degradation: 1, 1
- protocatechuate degradation II (ortho-cleavage pathway): 1, 1
- catechol degradation to beta-ketoadipate: 1, 1
- L-valine degradation II: 1, 4
- N6-L-threonylcarbamoyladenosine37-modified tRNA biosynthesis: 1, 3
- 4-nitrophenol degradation II: 1, 1
- 2,4,5-trichlorophenoxyacetate degradation: 1, 1
- L-methionine salvage from L-homocysteine: 1, 1
- dapdiamides biosynthesis: 1, 1
- mevalonate degradation: 1, 3
- trans-4-hydroxy-L-proline degradation I: 1, 1
- (S,S)-butanediol degradation: 1, 2
- (S,S)-butanediol biosynthesis: 1, 2
- fumigaclavine biosynthesis: 1, 1
- 4-toluenesulfonate degradation I: 1, 1
- S-adenosyl-L-methionine cycle I: 1, 1
- L-arginine degradation XII: 1, 1
- L-arginine degradation X (arginine monooxygenase pathway): 1, 1
- terephthalate degradation: 1, 1
- octaprenyl diphosphate biosynthesis: 1, 1
- nitrilotriacetate degradation: 1, 1
- aurachin A, B, C and D biosynthesis: 1, 1
- aurachin RE biosynthesis: 1, 1
- anthranilate degradation II (aerobic): 1, 1
- anthranilate degradation III (anaerobic): 1, 1
- oleandomycin activation/inactivation: 1, 3
- betalamic acid biosynthesis: 1, 1
- adenine and adenosine salvage I: 1, 1
- adenine salvage: 1, 1
- adenine and adenosine salvage II: 1, 1
- protein N-glycosylation (bacterial): 1, 2
- acrylate degradation: 1, 1
- pyrimidine nucleobases salvage I: 1, 1
- mevalonate pathway III (archaea): 1, 3
- mevalonate pathway I: 1, 3
- isoprene biosynthesis II (engineered): 1, 3
- isopropanol biosynthesis (engineered): 1, 3
- pyruvate fermentation to acetone: 1, 3
- mevalonate pathway II (archaea): 1, 3
- acetoacetate degradation (to acetyl CoA): 1, 3
- NADH repair: 1, 1
- L-asparagine biosynthesis III (tRNA-dependent): 1, 5
- hypoglycin biosynthesis: 1, 2
- L-threonine degradation I: 1, 2
- acetate conversion to acetyl-CoA: 1, 1
- FR-900098 and FR-33289 antibiotics biosynthesis: 1, 1
- L-isoleucine degradation II: 1, 4
- S-methyl-5-thio-alpha-D-ribose 1-phosphate degradation: 1, 1
- muropeptide degradation: 1, 2
- glycerol-3-phosphate shuttle: 1, 1
- arsenite oxidation I (respiratory): 1, 3
- glycerol-3-phosphate to cytochrome bo oxidase electron transfer: 1, 7
- pyruvate to cytochrome bo oxidase electron transfer: 1, 7
- thiosulfate oxidation I (to tetrathionate): 1, 1
- nitrate reduction VIIIb (dissimilatory): 1, 1
- formate to nitrite electron transfer: 1, 1
- formate to trimethylamine N-oxide electron transfer: 1, 1
- formate to dimethyl sulfoxide electron transfer: 1, 1
- nitrate reduction III (dissimilatory): 1, 1
- pyruvate to cytochrome bd oxidase electron transfer: 1, 3
- adenosine nucleotides degradation III: 1, 1
- L-alanine biosynthesis III: 1, 1
- CDP-diacylglycerol biosynthesis II: 1, 1
- CDP-diacylglycerol biosynthesis I: 1, 1
- p-cymene degradation to p-cumate: 1, 1
- 2-aminoethylphosphonate degradation I: 1, 1
- atromentin biosynthesis: 1, 1
- L-tyrosine degradation IV (to 4-methylphenol): 1, 1
- L-tyrosine degradation III: 1, 1
- (S)-reticuline biosynthesis I: 1, 1
- 4-hydroxyphenylpyruvate biosynthesis: 1, 1
- rosmarinic acid biosynthesis I: 1, 1
- L-tyrosine degradation II: 1, 1
- sucrose degradation V (sucrose alpha-glucosidase): 1, 1
- 1,4-dihydroxy-2-naphthoate biosynthesis: 1, 1
- cyanate degradation: 1, 1
- L-aspartate degradation I: 1, 1
- L-asparagine degradation III (mammalian): 1, 1
- L-aspartate biosynthesis: 1, 1
- L-glutamate degradation II: 1, 1
- L-histidine degradation II: 1, 1
- L-pipecolate biosynthesis: 1, 2
- L-arginine degradation VII (arginase 3 pathway): 1, 1
- superpathway of nicotine biosynthesis: 1, 1
- nicotine biosynthesis: 1, 1
- 4-aminobutanoate degradation IV: 1, 2
- L-methionine degradation II: 1, 1
- 2-amino-3-hydroxycyclopent-2-enone biosynthesis: 1, 1
- trans-lycopene biosynthesis I (bacteria): 1, 1
- 2-O-alpha-mannosyl-D-glycerate degradation: 1, 1
- UDP-N-acetyl-D-galactosamine biosynthesis I: 1, 2
- L-phenylalanine degradation III: 1, 1
- L-phenylalanine degradation II (anaerobic): 1, 1
- 4-aminobenzoate biosynthesis: 1, 1
- nylon-6 oligomer degradation: 1, 1
- trehalose biosynthesis V: 1, 1
- ectoine degradation: 1, 1
- L-homocysteine biosynthesis: 1, 1
- pyruvate fermentation to acetate VI: 1, 2
- putrescine degradation II: 1, 3
- jadomycin biosynthesis: 1, 1
- limonene degradation III (to perillate): 1, 3
- plastoquinol-9 biosynthesis I: 1, 1
- vitamin E biosynthesis (tocopherols): 1, 1
- 2'-deoxymugineic acid phytosiderophore biosynthesis: 1, 1
- S-adenosyl-L-methionine biosynthesis: 1, 1
- ethylene biosynthesis I (plants): 1, 1
- ethylene glycol degradation: 1, 1
- citronellol degradation: 1, 1
- nitrate reduction V (assimilatory): 1, 2
- nitrate reduction VI (assimilatory): 1, 2
- L-glutamate biosynthesis III: 1, 2
- L-glutamine degradation I: 1, 1
- gallate degradation II: 1, 1
- gallate degradation I: 1, 1
- methylgallate degradation: 1, 1
- protocatechuate degradation I (meta-cleavage pathway): 1, 1
- menaquinol-8 biosynthesis: 1, 1
- superpathway of glycolysis, pyruvate dehydrogenase, TCA, and glyoxylate bypass: 1, 2
- type IV lipoteichoic acid biosynthesis (S. pneumoniae): 1, 1
- D-malate degradation: 1, 1
- homocysteine and cysteine interconversion: 1, 2
- ammonia assimilation cycle II: 1, 1
- L-glutamate biosynthesis V: 1, 1
- 2,4-dichlorophenoxyacetate  degradation: 1, 1
- phosalacine biosynthesis: 1, 1
- methanol oxidation to formaldehyde IV: 1, 1
- 3-hydroxy-L-homotyrosine biosynthesis: 1, 1
- 4-sulfocatechol degradation: 1, 1
- gallate biosynthesis: 1, 1
- quinate degradation II: 1, 1
- quinate degradation I: 1, 1
- guanosine deoxyribonucleotides de novo biosynthesis I: 1, 1
- guanosine deoxyribonucleotides de novo biosynthesis II: 1, 1
- creatinine degradation I: 1, 2
- creatinine degradation II: 1, 2
- folate polyglutamylation: 1, 1
- glycine betaine degradation II (mammalian): 1, 1
- glycine biosynthesis I: 1, 1
- xyloglucan degradation II (exoglucanase): 1, 1
- 4-methylcatechol degradation (ortho cleavage): 1, 1
- D-galactose degradation I (Leloir pathway): 1, 2
- glucose and glucose-1-phosphate degradation: 1, 2
- D-galactose degradation V (Leloir pathway): 1, 2
- glycogen degradation II: 1, 2
- streptomycin biosynthesis: 1, 2
- starch degradation III: 1, 2
- starch degradation V: 1, 2
- trehalose degradation V: 1, 2
- glycogen biosynthesis I (from ADP-D-Glucose): 1, 2
- GDP-glucose biosynthesis: 1, 2
- glycogen degradation I: 1, 2
- L-carnitine degradation I: 1, 1
- 1,5-anhydrofructose degradation: 1, 2
- sorbitol biosynthesis I: 1, 2
- formaldehyde oxidation I: 1, 2
- sucrose degradation III (sucrose invertase): 1, 2
- 1,3-propanediol biosynthesis (engineered): 1, 2
- sucrose biosynthesis III: 1, 2
- chitin biosynthesis: 1, 2
- L-proline degradation: 1, 2
- ethylene biosynthesis II (microbes): 1, 2
- Kdo transfer to lipid IVA II: 1, 1
- paspaline biosynthesis: 1, 1
- ophiobolin F biosynthesis: 1, 1
- fusicoccin A biosynthesis: 1, 1
- brassicicene C biosynthesis: 1, 1
- geranylgeranyl diphosphate biosynthesis: 1, 1
- plaunotol biosynthesis: 1, 1
- thiamine diphosphate biosynthesis III (Staphylococcus): 1, 1
- manganese oxidation II: 1, 1
- thiamine salvage I: 1, 1
- thiamine diphosphate biosynthesis I (E. coli): 1, 1
- cardenolide biosynthesis: 1, 2
- L-threonine biosynthesis: 1, 1
- acyl-CoA hydrolysis: 1, 1
- taurine degradation I: 1, 1
- L-homomethionine biosynthesis: 1, 2
- dimethylsulfoniopropanoate biosynthesis III (algae): 1, 2
- benzoate biosynthesis I (CoA-dependent, beta-oxidative): 1, 1
- salicortin biosynthesis: 1, 1
- anaerobic aromatic compound degradation (Thauera aromatica): 1, 1
- tetrahydroxyxanthone biosynthesis (from benzoate): 1, 1
- benzoate degradation II (aerobic and anaerobic): 1, 1
- (3R)-linalool biosynthesis: 1, 1
- viridicatumtoxin biosynthesis: 1, 1
- ipsdienol biosynthesis: 1, 1
- linalool biosynthesis I: 1, 1
- (3S)-linalool biosynthesis: 1, 1
- geranyl diphosphate biosynthesis: 1, 1
- mono-trans, poly-cis decaprenyl phosphate biosynthesis: 1, 1
- ferrichrome A biosynthesis: 1, 1
- bacterial bioluminescence: 1, 1
- L-cysteine degradation III: 1, 1
- ergothioneine biosynthesis II (fungi): 1, 1
- ergothioneine biosynthesis I (bacteria): 1, 1
- fatty acid biosynthesis (plant mitochondria): 1, 1
- methylglyoxal degradation VI: 1, 1
- glutathione degradation (DUG pathway - yeast): 1, 2
- tetrahydrofolate salvage from 5,10-methenyltetrahydrofolate: 1, 2
- L-histidine degradation III: 1, 2
- salicylate glucosides biosynthesis II: 1, 2
- salicylate degradation II: 1, 2
- aniline degradation: 1, 1
- L-alanine degradation II (to D-lactate): 1, 1
- L-alanine degradation III: 1, 1
- L-alanine biosynthesis II: 1, 1
- palmitoleate biosynthesis II (plants and bacteria): 1, 1
- pyruvate fermentation to propanoate II (acrylate pathway): 1, 2
- heme b biosynthesis IV (Gram-positive bacteria): 1, 1
- methanogenesis from acetate: 1, 2
- pyruvate fermentation to acetate IV: 1, 2
- acetate formation from acetyl-CoA I: 1, 2
- glutaminyl-tRNAgln biosynthesis via transamidation: 1, 8
- dopamine degradation: 1, 1
- fatty acid biosynthesis initiation III: 1, 4
- poly(3-O-beta-D-glucopyranosyl-N-acetylgalactosamine 1-phosphate) wall teichoic acid biosynthesis: 1, 1
- beta-D-galactosaminyl-(1rarr3)-N-acetyl-alpha-D-galactosamine biosynthesis: 1, 1
- Escherichia coli serotype O86 O-antigen biosynthesis: 1, 1
- enterobacterial common antigen biosynthesis: 1, 1
- L-lysine degradation X: 1, 2
- L-lysine degradation IV: 1, 2
- pyruvate fermentation to (R)-acetoin I: 1, 9
- pyruvate fermentation to  (R)-acetoin II: 1, 9
- pentachlorophenol degradation: 1, 1
- leucine degradation IV: 1, 5
- L-leucine degradation III: 1, 5
- jasmonoyl-L-isoleucine inactivation: 1, 4
- hydrogen production VI: 1, 1
- hydrogen production VIII: 1, 1
- L-glutamate degradation VII (to butanoate): 1, 1
- hydrogen production III: 1, 1
- cyanide detoxification II: 1, 1
- sulfate reduction I (assimilatory): 1, 1
- glycine biosynthesis IV: 1, 1
- L-threonine degradation IV: 1, 1
- ubiquinol-10 biosynthesis (eukaryotic): 1, 1
- ubiquinol-10 biosynthesis (prokaryotic): 1, 1
- lipoate biosynthesis and incorporation III (Bacillus): 1, 1
- lipoate biosynthesis and incorporation II: 1, 1
- sulfoacetate degradation: 1, 1
- L-lysine biosynthesis IV: 1, 7
- L-lysine degradation XI (mammalian): 1, 7
- trehalose biosynthesis IV: 1, 1
- 6-hydroxymethyl-dihydropterin diphosphate biosynthesis V (Pyrococcus): 1, 1
- 6-hydroxymethyl-dihydropterin diphosphate biosynthesis IV (Plasmodium): 1, 1
- 6-hydroxymethyl-dihydropterin diphosphate biosynthesis I: 1, 1
- 6-hydroxymethyl-dihydropterin diphosphate biosynthesis II (Methanocaldococcus): 1, 1
- acetoin degradation: 1, 2
- sulfate reduction V (dissimilatory, to thiosulfate): 1, 1
- sulfate reduction IV (dissimilatory, to hydrogen sufide)): 1, 1
- sulfate activation for sulfonation: 1, 1
- sulfite oxidation III: 1, 1
- mercaptosuccinate degradation: 1, 1
- flavonoid biosynthesis: 1, 1
- 6-gingerol analog biosynthesis (engineered): 1, 1
- phenylpropanoid biosynthesis: 1, 1
- coumarins biosynthesis (engineered): 1, 1
- naringenin biosynthesis (engineered): 1, 1
- 4-coumarate degradation (anaerobic): 1, 1
- umbelliferone biosynthesis: 1, 1
- 4-hydroxybenzoate biosynthesis V: 1, 1
- phaselate biosynthesis: 1, 1
- xanthohumol biosynthesis: 1, 1
- benzoyl-CoA degradation I (aerobic): 1, 1
- DIBOA-glucoside biosynthesis: 1, 1
- myo-inositol degradation I: 1, 1
- putrescine biosynthesis II: 1, 1
- spermidine biosynthesis III: 1, 1
- putrescine biosynthesis I: 1, 1
- arginine dependent acid resistance: 1, 1
- L-arginine degradation IV (arginine decarboxylase/agmatine deiminase pathway): 1, 1
- L-arginine degradation III (arginine decarboxylase/agmatinase pathway): 1, 1
- [2Fe-2S] iron-sulfur cluster biosynthesis: 1, 1
- D-galactarate degradation II: 1, 2
- D-glucarate degradation II: 1, 2
- D-glucuronate degradation II: 1, 2
- D-galacturonate degradation II: 1, 2
- xylose degradation III: 1, 2
- trans-4-hydroxy-L-proline degradation II: 1, 2
- heme a biosynthesis: 1, 1
- meso-butanediol biosynthesis I: 1, 2
- Kdo8N transfer to lipid IVA: 1, 1
- L-glutamate degradation VI (to pyruvate): 1, 2
- glycolate and glyoxylate degradation III: 1, 3
- acridone alkaloid biosynthesis: 1, 3
- L-selenocysteine biosynthesis II (archaea and eukaryotes): 1, 1
- L-selenocysteine biosynthesis I (bacteria): 1, 1
- stachyose degradation: 1, 1
- juvenile hormone III biosynthesis I: 1, 1
- thioredoxin pathway: 1, 1
- indole-3-acetate biosynthesis II: 1, 2
- indolmycin biosynthesis: 1, 2
- indole-3-acetate biosynthesis I: 1, 2
- putrescine degradation V: 1, 1
- UTP and CTP dephosphorylation I: 1, 1
- UTP and CTP dephosphorylation II: 1, 1
- biotin biosynthesis from 8-amino-7-oxononanoate II: 1, 1
- 4-toluenecarboxylate degradation: 1, 1
- carbon tetrachloride degradation II: 1, 1
- fermentation to 2-methylbutanoate: 1, 1
- L-phenylalanine degradation I (aerobic): 1, 1
- UDP-alpha-D-glucuronate biosynthesis (from UDP-glucose): 1, 1
- 3,6-anhydro-alpha-L-galactopyranose degradation: 1, 1
- 4-deoxy-L-threo-hex-4-enopyranuronate degradation: 1, 1
- L-citrulline degradation: 1, 1
- 4-aminobutanoate degradation II: 1, 2
- GABA shunt: 1, 2
- 4-aminobutanoate degradation I: 1, 2
- ornithine lipid biosynthesis: 1, 1
- L-lactaldehyde degradation (anaerobic): 1, 1
- penicillin G and penicillin V biosynthesis: 1, 3
- phenylacetate degradation II (anaerobic): 1, 3
- L-phenylalanine degradation IV (mammalian, via side chain): 1, 3
- 4-nitrobenzoate degradation: 1, 1
- 4-chloro-2-methylphenoxyacetate degradation: 1, 1
- gamma-resorcylate degradation I: 1, 1
- gamma-resorcylate degradation II: 1, 1
- ubiquinol-9 biosynthesis (prokaryotic): 1, 1
- ubiquinol-9 biosynthesis (eukaryotic): 1, 1
- oleate biosynthesis IV (anaerobic): 1, 1
- inosine 5'-phosphate degradation: 1, 1
- adenosine nucleotides degradation I: 1, 1
- methylthiopropanoate degradation I (cleavage): 1, 1
- sulfite oxidation V (SoeABC): 1, 1
- 2,5-xylenol and 3,5-xylenol degradation: 1, 2
- rosmarinic acid biosynthesis II: 1, 1
- dTDP-D-ravidosamine and dTDP-4-acetyl-D-ravidosamine biosynthesis: 1, 1
- dTDP-beta-L-digitoxose biosynthesis: 1, 1
- dTDP-D-forosamine biosynthesis: 1, 1
- dTDP-D-olivose, dTDP-D-oliose and dTDP-D-mycarose biosynthesis: 1, 1
- dTDP-L-olivose biosynthesis: 1, 1
- dTDP-L-megosamine biosynthesis: 1, 1
- dTDP-beta-L-4-epi-vancosamine biosynthesis: 1, 1
- dTDP-N-acetylthomosamine biosynthesis: 1, 1
- dTDP-D-desosamine biosynthesis: 1, 1
- dTDP-L-mycarose biosynthesis: 1, 1
- dTDP-6-deoxy-alpha-D-allose biosynthesis: 1, 1
- dTDP-alpha-D-mycaminose biosynthesis: 1, 1
- dTDP-3-acetamido-3,6-dideoxy-alpha-D-glucose biosynthesis: 1, 1
- dTDP-N-acetylviosamine biosynthesis: 1, 1
- dTDP-D-beta-fucofuranose biosynthesis: 1, 1
- dTDP-L-rhamnose biosynthesis II: 1, 1
- dTDP-3-acetamido-alpha-D-fucose biosynthesis: 1, 1
- formate oxidation to CO2: 1, 1
- oxalate degradation III: 1, 1
- (Kdo)2-lipid A biosynthesis I: 1, 1
- superpathway of (Kdo)2-lipid A biosynthesis: 1, 1
- ethylbenzene degradation (anaerobic): 1, 2
- D-cycloserine biosynthesis: 1, 1
- seleno-amino acid biosynthesis: 1, 1
- daunorubicin biosynthesis: 1, 1
- aclacinomycin biosynthesis: 1, 1
- glycine biosynthesis II: 1, 1
- taurine degradation IV: 1, 2
- mithramycin biosynthesis: 1, 1
- guanylyl molybdenum cofactor biosynthesis: 1, 1
- CDP-4-dehydro-3,6-dideoxy-D-glucose biosynthesis: 1, 2
- adenosine deoxyribonucleotides de novo biosynthesis: 1, 1
- adenosine deoxyribonucleotides de novo biosynthesis II: 1, 1
- protein O-glycosylation (bacterial): 1, 1
- ammonia assimilation cycle I: 1, 2
- L-glutamate biosynthesis IV: 1, 2
- ketogluconate metabolism: 1, 2
- UDP-yelosamine biosynthesis: 1, 1
- UDP-N-acetyl-alpha-D-fucosamine biosynthesis: 1, 1
- UDP-N,N'-diacetylbacillosamine biosynthesis: 1, 1
- UDP-N-acetyl-alpha-D-quinovosamine biosynthesis: 1, 1
- L-lactaldehyde degradation (aerobic): 1, 1
- L-lysine degradation VIII: 1, 1
- glycocholate metabolism (bacteria): 1, 1
- L-cysteine degradation II: 1, 3
- sulfoquinovosyl diacylglycerol biosynthesis: 1, 1
- cardiolipin biosynthesis II: 1, 1
- phosphatidylglycerol biosynthesis I (plastidic): 1, 1
- phosphatidylglycerol biosynthesis II (non-plastidic): 1, 1
- phospholipid remodeling (phosphatidylethanolamine, yeast): 1, 1
- sulfolactate degradation I: 1, 1
- pyrimidine deoxyribonucleosides salvage: 1, 1
- tunicamycin biosynthesis: 1, 1
- acetate formation from acetyl-CoA III (succinate): 1, 1
- polyhydroxydecanoate biosynthesis: 1, 1
- suberin monomers biosynthesis: 1, 1
- ferulate degradation: 1, 1
- cis-zeatin biosynthesis: 1, 1
- furfural degradation: 1, 1
- fatty acid beta-oxidation III (unsaturated, odd number): 1, 1
- thiamine diphosphate biosynthesis IV (eukaryotes): 1, 1
- naphthalene degradation (aerobic): 1, 1
- preQ0 biosynthesis: 1, 1
- NAD/NADP-NADH/NADPH cytosolic interconversion (yeast): 1, 1
- (R)-cysteate degradation: 1, 1
- L-arginine degradation II (AST pathway): 1, 2
- GDP-D-glycero-alpha-D-manno-heptose biosynthesis: 1, 1
- Lipid A-core biosynthesis: 1, 1
- methanofuran biosynthesis: 1, 1
- detoxification of reactive carbonyls in chloroplasts: 1, 2
- methylglyoxal degradation III: 1, 2
- rutin degradation: 1, 1
- uracil degradation III: 1, 3
- PRPP biosynthesis I: 1, 1
- glutathione biosynthesis: 1, 1
- acetaldehyde biosynthesis I: 1, 1
- pyruvate fermentation to ethanol III: 1, 1
- pyruvate fermentation to ethanol II: 1, 1
- pyruvate fermentation to ethanol I: 1, 1
- ethanol degradation I: 1, 1
- urea degradation II: 1, 3
- glutathione-glutaredoxin redox reactions: 1, 1
- glutathione-peroxide redox reactions: 1, 1
- CMP-2-keto-3-deoxy-D-glycero-D-galacto-nononate biosynthesis: 1, 1
- indole-3-acetate degradation: 1, 1
- anthranilate degradation I (aerobic): 1, 1
- 2-nitrobenzoate degradation II: 1, 1
- salidroside biosynthesis: 1, 1
- glucose degradation (oxidative): 1, 1
- beta-(1,4)-mannan degradation: 1, 2
- L-ascorbate biosynthesis I (L-galactose pathway): 1, 2
- beta-1,4-D-mannosyl-N-acetyl-D-glucosamine degradation: 1, 2
- salinosporamide A biosynthesis: 1, 1
- L-tyrosine biosynthesis III: 1, 1
- L-phenylalanine biosynthesis II: 1, 1